Urea cycle in Streptococcus equinus ATCC 9812
Subsystem of AGORA2 Streptococcus equinus ATCC 9812, a genome-scale metabolic model of Streptococcus equinus ATCC 9812, version 2.01. It holds 5 reactions and 4 genes.

reaction | equation | compartment | EC | gene rule | PMID
N-acetylglutamate synthase | Acetyl-CoA + L-glutamate → N-acetyl-L-glutamate(2-) + CoA + H+ | cytosol | 2.3.1.1 | 525379.3.1086_19_1.peg or 525379.3.1086_19_1.peg | -
Acetylornithine deacetylase, reversible | N(2)-acetyl-L-ornithine + H2O ⇌ Acetate + Ornithine | cytosol | 3.5.1.14, 3.5.1.16 | 525379.3.1088_8.peg | -
ornithine carbamoyltransferase | Carbamoyl phosphate + Ornithine ⇌ L-citrulline + H+ + phosphate | cytosol | 2.1.3.3 | 525379.3.598_21.peg | -
N-acetyl-g-glutamyl-phosphate reductase | 2-acetamido-5-oxopentanoate + NADP+ + phosphate ⇌ N-acetyl-L-gamma-glutamyl phosphate(3-) + H+ + NADPH | cytosol | 1.2.1.38 | 525379.3.1087_5.peg | -
L-Glutamate 5-Semialdehyde Dehydratase (Spontaneous) | L-Glutamate 5-semialdehyde → 1-Pyrroline-5-carboxylate + H2O + H+ | cytosol | - | - | -